Carbon fixation in photosynthetic organisms in Alkaliphilus oremlandii (strain OhILAs)
Subsystem of Path2Models BMID000000140821, a genome-scale metabolic model of Alkaliphilus oremlandii (strain OhILAs). It holds 22 reactions and 31 genes.
The model assigns no subsystems; reactions are grouped by the KEGG pathway of their KEGG reaction, so a group may be only a fragment of its pathway. Arrows are two-way because the pipeline did not curate directions.

1. D-fructose-1,6-bisphosphate D-glyceraldehyde-3-phosphate-lyase (glycerone-phosphate-forming), EC 4.1.2.13
   D-fructofuranose 1,6-bisphosphate(4-) ⇌ D-glyceraldehyde 3-phosphate + glycerone phosphate  (intracellular)
   Genes: Clos_0719 or MetaCyc_GHBG_745_MONOMER
   KEGG R01068, R01070

2. D-glyceraldehyde-3-phosphate:NAD+ oxidoreductase (phosphorylating), EC 1.2.1.12, 1.2.1.13, 1.2.1.59
   H(+) + NADH(2-) + 3-phosphonato-D-glyceroyl phosphate(4-) ⇌ D-glyceraldehyde 3-phosphate + NAD(+) + phosphate  (intracellular)
   Genes: Clos_0604 or Clos_0716 or Clos_0969 or MetaCyc_GHBG_630_MONOMER or MetaCyc_GHBG_742_MONOMER or MetaCyc_GHBG_993_MONOMER
   KEGG R01061

3. D-glyceraldehyde-3-phosphate aldose-ketose-isomerase, EC 5.3.1.1
   glycerone phosphate ⇌ D-glyceraldehyde 3-phosphate  (intracellular)
   Genes: Clos_0971 or MetaCyc_GHBG_995_MONOMER
   KEGG R01015

4. Sedoheptulose-7-phosphate:D-glyceraldehyde-3-phosphate glycolaldehyde transferase, EC 2.2.1.1
   sedoheptulose 7-phosphate(2-) + D-glyceraldehyde 3-phosphate ⇌ D-xylulose 5-phosphate(2-) + D-ribose 5-phosphate  (intracellular)
   Genes: Clos_2266 or Clos_2267
   KEGG R01641

5. D-ribose-5-phosphate aldose-ketose-isomerase, EC 5.3.1.20, 5.3.1.6
   D-ribulose 5-phosphate(2-) ⇌ D-ribose 5-phosphate  (intracellular)
   Genes: Clos_2573
   KEGG R01056

6. D-Ribulose-5-phosphate 3-epimerase, EC 5.1.3.1
   D-xylulose 5-phosphate(2-) ⇌ D-ribulose 5-phosphate(2-)  (intracellular)
   Genes: Clos_1436 or MetaCyc_GHBG_1466_MONOMER
   KEGG R01529

7. ATP:D-ribulose-5-phosphate 1-phosphotransferase, EC 2.7.1.19
   H(+) + D-ribulose 1,5-bisphosphate(4-) + ADP ⇌ D-ribulose 5-phosphate(2-) + ATP  (intracellular)
   Genes: MetaCyc_GHBG_2070_MONOMER
   KEGG R01523

8. D-Fructose 6-phosphate:D-glyceraldehyde-3-phosphate glycolaldehyde transferase, EC 2.2.1.1
   D-xylulose 5-phosphate(2-) + D-erythrose 4-phosphate(2-) ⇌ D-glyceraldehyde 3-phosphate + beta-D-fructofuranose 6-phosphate(2-)  (intracellular)
   Genes: Clos_2266 or Clos_2267
   KEGG R01067, R01830

9. D-glyceraldehyde-3-phosphate:NADP+ oxidoreductase (phosphorylating), EC 1.2.1.13, 1.2.1.59
   H(+) + 3-phosphonato-D-glyceroyl phosphate(4-) + NADPH ⇌ NADP(+) + D-glyceraldehyde 3-phosphate + phosphate  (intracellular)
   Genes: Clos_0604 or Clos_0716 or Clos_0969
   KEGG R01063

10. D-Xylulose 5-phosphate D-glyceraldehyde-3-phosphate-lyase (adding phosphate; acetyl-phosphate-forming), EC 4.1.2.22, 4.1.2.9
   H2O + acetyl phosphate(2-) + D-glyceraldehyde 3-phosphate ⇌ D-xylulose 5-phosphate(2-) + phosphate  (intracellular)
   KEGG R01621

11. (S)-malate:NADP+ oxidoreductase, EC 1.1.1.299, 1.1.1.82
   H(+) + oxaloacetate + NADPH ⇌ NADP(+) + (S)-malate  (intracellular)
   Genes: MetaCyc_GHBG_2825_MONOMER
   KEGG R00343

12. (S)-malate:NAD+ oxidoreductase, EC 1.1.1.299, 1.1.1.37, 1.1.1.38
   H(+) + NADH(2-) + oxaloacetate ⇌ NAD(+) + (S)-malate  (intracellular)
   Genes: MetaCyc_GHBG_551_MONOMER
   KEGG R00342

13. (S)-malate:NAD+ oxidoreductase (decarboxylating), EC 1.1.1.38, 1.1.1.39, 1.1.1.40, 4.1.1.3
   NAD(+) + (S)-malate ⇌ NADH(2-) + CO(2) + pyruvate  (intracellular)
   Genes: MetaCyc_GHBG_2825_MONOMER
   KEGG R00214

14. ATP:oxaloacetate carboxy-lyase (transphosphorylating;phosphoenolpyruvate-forming), EC 4.1.1.49
   CO(2) + ADP + phosphoenolpyruvate ⇌ ATP + oxaloacetate  (intracellular)
   Genes: Clos_0884 or MetaCyc_GHBG_908_MONOMER
   KEGG R00341

15. L-Aspartate:2-oxoglutarate aminotransferase, EC 2.6.1.1
   oxaloacetate + L-glutamate ⇌ 2-oxoglutarate + L-aspartate(1-)  (intracellular)
   Genes: Clos_0851 or Clos_1546 or MetaCyc_GHBG_2084_MONOMER or MetaCyc_GHBG_2365_MONOMER
   KEGG R00355

16. L-Alanine:2-oxoglutarate aminotransferase, EC 2.6.1.2
   pyruvate + L-glutamate ⇌ 2-oxoglutarate + L-alanine zwitterion  (intracellular)
   Genes: Clos_0851 or Clos_1546
   KEGG R00258

17. phosphate:oxaloacetate carboxy-lyase (adding phosphate;phosphoenolpyruvate-forming), EC 4.1.1.31
   H(+) + oxaloacetate + phosphate ⇌ CO(2) + H2O + phosphoenolpyruvate  (intracellular)
   Genes: Clos_0884
   KEGG R00345

18. (S)-Malate:NADP+ oxidoreductase(oxaloacetate-decarboxylating), EC 1.1.1.38, 1.1.1.39, 1.1.1.40, 4.1.1.3
   CO(2) + pyruvate + NADPH ⇌ NADP(+) + (S)-malate  (intracellular)
   Genes: MetaCyc_GHBG_2825_MONOMER
   KEGG R00216

19. ATP:pyruvate,phosphate phosphotransferase, EC 2.7.9.1
   pyruvate + ATP + phosphate ⇌ H(+) + diphosphate(3-) + AMP + phosphoenolpyruvate  (intracellular)
   Genes: Clos_1258 or MetaCyc_GHBG_1287_MONOMER
   KEGG R00206

20. D-Fructose-1,6-bisphosphate 1-phosphohydrolase, EC 3.1.3.11
   H2O + D-fructofuranose 1,6-bisphosphate(4-) ⇌ beta-D-fructofuranose 6-phosphate(2-) + phosphate  (intracellular)
   Genes: Clos_2595 or Clos_0585 or MetaCyc_GHBG_2708_MONOMER
   KEGG R00762, R04780

21. Sedoheptulose 1,7-bisphosphate D-glyceraldehyde-3-phosphate-lyase, EC 4.1.2.-, 4.1.2.13
   D-erythrose 4-phosphate(2-) + glycerone phosphate ⇌ sedoheptulose 1,7-bisphosphate(4-)  (intracellular)
   Genes: Clos_0719
   KEGG R01829

22. ATP:3-phospho-D-glycerate 1-phosphotransferase, EC 2.7.2.3
   3-phosphonato-D-glyceroyl phosphate(4-) + ADP ⇌ 3-phospho-D-glycerate + ATP  (intracellular)
   Genes: Clos_0970 or MetaCyc_GHBG_994_MONOMER
   KEGG R01512

Genes: Clos_0719, MetaCyc_GHBG_745_MONOMER, Clos_0604, Clos_0716, Clos_0969, MetaCyc_GHBG_630_MONOMER, MetaCyc_GHBG_742_MONOMER, MetaCyc_GHBG_993_MONOMER, Clos_0971, MetaCyc_GHBG_995_MONOMER, Clos_2595, Clos_0585, MetaCyc_GHBG_2708_MONOMER, Clos_0970, MetaCyc_GHBG_994_MONOMER, Clos_0884, MetaCyc_GHBG_908_MONOMER, Clos_2266, Clos_2267, Clos_2573, Clos_1436, MetaCyc_GHBG_1466_MONOMER, Clos_0851, Clos_1546, MetaCyc_GHBG_2084_MONOMER, MetaCyc_GHBG_2365_MONOMER, Clos_1258, MetaCyc_GHBG_1287_MONOMER, MetaCyc_GHBG_2825_MONOMER, MetaCyc_GHBG_551_MONOMER, MetaCyc_GHBG_2070_MONOMER